5-aminoimidazole ribonucleotide biosynthesis I in an organism or community that the file does not name
Subsystem of HS (PaulineGHG/aucomana), a genome-scale metabolic model of an organism or community that the file does not name. It holds 5 reactions and 5 genes.

1. phosphoribosylamine--glycine ligase
   glycine + 5-phospho-β-D-ribosylamine + ATP -> H+ + ADP + phosphate + N1-(5-phospho-β-D-ribosyl)glycinamide  (cytosol)
   Genes: EcHS_A4239

2. phosphoribosylglycinamide formyltransferase
   an N10-formyltetrahydrofolate + N1-(5-phospho-β-D-ribosyl)glycinamide <-> a tetrahydrofolate + N2-formyl-N1-(5-phospho-β-D-ribosyl)glycinamide + H+  (cytosol)
   Genes: (EcHS_A2635) or (EcHS_A4239)

3. phosphoribosylformylglycinamidine synthase
   ATP + L-glutamine + N2-formyl-N1-(5-phospho-β-D-ribosyl)glycinamide + H2O -> H+ + L-glutamate + ADP + phosphate + 2-(formamido)-N1-(5-phospho-β-D-ribosyl)acetamidine  (cytosol)
   Genes: EcHS_A2710

4. phosphoribosylformylglycinamidine cyclo-ligase
   ATP + 2-(formamido)-N1-(5-phospho-β-D-ribosyl)acetamidine -> H+ + ADP + phosphate + 5-amino-1-(5-phospho-β-D-ribosyl)imidazole  (cytosol)
   Genes: EcHS_A2634

5. amidophosphoribosyltransferase
   5-phospho-β-D-ribosylamine + L-glutamate + diphosphate <-> 5-phospho-α-D-ribose 1-diphosphate + L-glutamine + H2O  (cytosol)
   Genes: EcHS_A2463